NL_bin_36_pep (JianfengLiu1/Biohydrogen_GEMs_iMeta): Fatty acid synthesis
Organism: an organism or community that the file does not name
3 reactions and 3 genes.
The model file names no subsystems; reactions are grouped by the subsystem or pathway that their identifiers have in BiGG, VMH, KEGG or MetaCyc, so a group may be only a fragment of its pathway.

1. B-ketoacyl synthetase (octadecanoate) (KAS13), EC 2.3.1.41
   Acetyl-CoA + 23 H+ + 8 Malonyl CoA + 16 NADPH -> 8 CO2 + 9 CoA + 7 H2O + 16 NADP+ + Octadecanoate (n-C18:0)  (cytosol)
   Genes: NL_bin_36_GM000948 and NL_bin_36_GM000949 and NL_bin_36_GM000950

2. B-ketoacyl synthetase (n-C18:1) (KAS17)
   Acetyl-CoA + 22 H+ + 8 Malonyl CoA + 15 NADPH -> 8 CO2 + 9 CoA + 7 H2O + 15 NADP+ + Octadecenoate (n-C18:1)  (cytosol)
   Genes: NL_bin_36_GM000948 and NL_bin_36_GM000949 and NL_bin_36_GM000950

3. B-ketoacyl synthetase (n-C16:1) (KAS7)
   Acetyl-CoA + 19 H+ + 7 Malonyl CoA + 13 NADPH -> 7 CO2 + 8 CoA + 6 H2O + Hexadecenoate (n-C16:1) + 13 NADP+  (cytosol)
   Genes: NL_bin_36_GM000948 and NL_bin_36_GM000949 and NL_bin_36_GM000950